A KEGG organism pathway
Organism: Thermococcus sp. 4557 (Prokaryotes > Archaea > Methanobacteriota > Thermococcus)
The steps and any description are KEGG's general ones. This genome's genes are matched to them by orthology.

Genes:
  GQS_10350: ERCC2/XPD/Rad3-related DNA repair helicase [K10844; EC 5.6.2.3]
  GQS_00795: DNA polymerase sliding clamp [K04802]
  GQS_07890: ATP-dependent DNA ligase [K10747; EC 6.5.1.1, 6.5.1.6, 6.5.1.7]

This pathway is Nucleotide excision repair - Thermococcus sp. 4557.
KEGG pathway the03420
Class: Genetic Information Processing > Replication and repair

Nucleotide excision repair (NER) is a mechanism to recognize and repair bulky DNA damage caused by compounds, environmental carcinogens, and exposure to UV-light. In humans hereditary defects in the NER pathway are linked to at least three diseases: xeroderma pigmentosum (XP), Cockayne syndrome (CS), and trichothiodystrophy (TTD). The repair of damaged DNA involves at least 30 polypeptides within two different sub-pathways of NER known as transcription-coupled repair (TCR-NER) and global genome repair (GGR-NER). TCR refers to the expedited repair of lesions located in the actively transcribed strand of genes by RNA polymerase II (RNAP II). In GGR-NER the first step of damage recognition involves XPC-hHR23B complex together with XPE complex (in prokaryotes, uvrAB complex). The following steps of GGR-NER and TCR-NER are similar.
